De Novo Triacylglycerol Biosynthesis TG(20:0/15:0/18:2(9Z,12Z)) (SMP0152582)

Organism: Bos taurus
Category: Metabolite Pathway / Metabolic
Propagated by homology from SMP0018897

Summary
A triglyceride (TG, triacylglycerol, TAG, or triacylglyceride) is an ester derived from glycerol and three fatty acids. Triglycerides are the main constituents of body fat in humans and other animals, as well as vegetable fat. They are also present in the blood to enable the bidirectional transference of adipose fat and blood glucose from the liver, and are a major component of human skin oils. (Wikipedia) De novo biosynthesis of triglycerides is also known as the phosphatidic acid pathway, and it is mainly associated with the liver and adipose tissue. All membrane-localized enzymes are coloured dark green in the image. First, dihydroxyacetone phosphate (or glycerone phosphate) from glycolysis is used by the cytosolic enzyme glycerol-3-phosphate dehydrogenase [NAD(+)] to synthesize sn-glycerol 3-phosphate. Second, the mitochondrial outer membrane enzyme glycerol-3-phosphate acyltransferase esterifies an acyl-group to the sn-1 position of sn-glycerol 3-phosphate to form 1-acyl-sn-glycerol 3-phosphate (lysophosphatidic acid or LPA). The next three steps are localized to the endoplasmic reticulum membrane. The enzyme 1-acyl-sn-glycerol-3-phosphate acyltransferase converts LPA into phosphatidic acid (1,2-diacyl-sn-glycerol 3-phosphate) by esterifying an acyl-group to the sn-2 position of the glycerol backbone. Next, magnesium-dependent phosphatidate phosphatase catalyzes the conversion of phosphatidic acid into diacylglycerol. Last, the enzyme diacylglycerol O-acyltransferase synthesizes triacylglycerol from diacylglycerol and a fatty acyl-CoA.

Proteins
Glycerol-3-phosphate dehydrogenase [NAD(+)], cytoplasmic (GPD1, Q5EA88)

Metabolites
Coenzyme A; DG(20:0/15:0/0:0); Dihydroxyacetone phosphate; Eicosanoyl-CoA; Glycerol 3-phosphate; Hydrogen Ion; Linoleoyl-CoA; LysoPA(20:0/0:0); NAD; NADH; PA(20:0/15:0); Pentadecanoyl-CoA; Phosphate; TG(20:0/15:0/18:2(9Z,12Z)); Water

Reactions among these elements
1. Dihydroxyacetone phosphate + NADH => Glycerol 3-phosphate + NAD; catalysed by Glycerol-3-phosphate dehydrogenase [NAD(+)], cytoplasmic (GPD1)
2. Eicosanoyl-CoA + Glycerol 3-phosphate => Coenzyme A + LysoPA(20:0/0:0); catalysed by Glycerol-3-phosphate acyltransferase (GNPAT)
3. LysoPA(20:0/0:0) + Pentadecanoyl-CoA => Coenzyme A + PA(20:0/15:0); catalysed by 1-Acyl-sn-glycerol-3-phosphate acyltransferase (AGPAT1)
4. PA(20:0/15:0) + Water => DG(20:0/15:0/0:0) + Phosphate; catalysed by Phosphatidate phosphatase
5. DG(20:0/15:0/0:0) + Linoleoyl-CoA => TG(20:0/15:0/18:2(9Z,12Z)) + Coenzyme A; catalysed by Diacylglycerol O-acyltransferase

References
PMID 16305752, PMID 16276094, PMID 11860120, PMID 19393038, PMID 11827942, PMID 12077321